Generated by homology with MetaCyc database (JunGeng/Microbiota-D3): nicotine biosynthesis
Organism: an organism or community that the file does not name
3 reactions and 3 genes.

reaction | equation | compartment | EC | gene rule | PMID
L-aspartate oxidase | L-aspartate + oxygen → hydrogen peroxide + 2-iminosuccinate + H+ | system | 1.4.3.16 | WP_002574582.1 | -
quinolinate synthase | glycerone phosphate + 2-iminosuccinate → phosphate + quinolinate + 2 H2O | system | 2.5.1.72 | WP_002574583.1 | -
quinolinate phosphoribosyl transferase (decarboxylating);quinolinate phosphoribosyltransferase (decarboxylating);nicotinate-nucleotide pyrophosphorylase | 2 H+ + 5-phospho-alpha-D-ribose 1-diphosphate + quinolinate → CO2 + beta-nicotinate D-ribonucleotide + diphosphate | system | 2.4.2.19 | WP_002574581.1 | -

Genes: WP_002574582.1, WP_002574581.1, WP_002574583.1